One subsystem of Lactobacillus plantarum strain RI-513 (Tjmoutinho/Lactobacillus), a genome-scale metabolic model of Lactiplantibacillus plantarum: 3 reactions and 5 genes.
The model file names no subsystems; reactions are grouped by the subsystem or pathway that their identifiers have in BiGG, VMH, KEGG or MetaCyc, so a group may be only a fragment of its pathway.

- NAD + 4-Hydroxy-5-phenyltetrahydro-1,3-oxazin-2-one ⇌ NADH + H+ + 5-Phenyl-1,3-oxazinane-2,4-dione in the cytosol. 4-hydroxy-5-phenyltetrahydro-1,3-oxazin-2-one:NAD+ oxidoreductase (EC 1.1.1.1), encoded by 1590_._382_._peg_._2244 or 1590_._382_._peg_._2679 or 1590_._382_._peg_._3009 or 1590_._382_._peg_._563 or 1590_._382_._peg_._688.
- NADH + H+ + Aldophosphamide ⇌ NAD + Alcophosphamide in the cytosol. alcophosphamide:NAD+ oxidoreductase (EC 1.1.1.1), encoded by 1590_._382_._peg_._2244 or 1590_._382_._peg_._2679 or 1590_._382_._peg_._3009 or 1590_._382_._peg_._563 or 1590_._382_._peg_._688.
- NAD + 2-Phenyl-1,3-propanediol monocarbamate ⇌ NADH + H+ + 3-Carbamoyl-2-phenylpropionaldehyde in the cytosol. 2-phenyl-1,3-propanediol monocarbamate:NAD+ oxidoreductase (EC 1.1.1.1), encoded by 1590_._382_._peg_._2244 or 1590_._382_._peg_._2679 or 1590_._382_._peg_._3009 or 1590_._382_._peg_._563 or 1590_._382_._peg_._688.

Subsystem: Drug metabolism - cytochrome P450